AGORA 1.03 Lactobacillus gastricus PS3: Pentose and glucuronate interconversions
Organism: Lactobacillus gastricus PS3
6 reactions and 8 genes.

reaction | equation | compartment | EC | gene rule | PMID
L-arabinitol:NADP oxidoreductase | L-arabinitol + NADP+ ⇌ L-arabinose + H+ + NADPH | cytosol | - | g.24613.CDS.970 or g.24613.CDS.747 or g.24613.CDS.513 | -
L-arabinose isomerase | L-arabinose ⇌ L-Ribulose | cytosol | 5.3.1.4, 5.3.1.5 | g.24613.CDS.733 | -
L-ribulose-5-phosphate 3-epimerase | L-Ribulose 5-phosphate ⇌ L-Xylulose 5-phosphate | cytosol | - | 1144300.3.peg.1125 | -
L-ribulose-phosphate 4-epimerase | L-Ribulose 5-phosphate ⇌ D-xylulose 5-phosphate(2-) | cytosol | 5.1.3.4 | g.24613.CDS.434 | -
Rhamnulose-1-phosphate aldolase (xylulose-1-phosphate) | L-Xylulose 1-phosphate → Dihydroxyacetone phosphate + glycolaldehyde | cytosol | - | g.24613.CDS.290 | -
xylose isomerase | aldehydo-D-xylose ⇌ D-xylulose | cytosol | 5.3.1.5 | g.24613.CDS.655 | -

Genes: g.24613.CDS.970, g.24613.CDS.747, g.24613.CDS.513, g.24613.CDS.733, 1144300.3.peg.1125, g.24613.CDS.434, g.24613.CDS.290, g.24613.CDS.655